modelSCE_Insulin (edkerk/pcSecYeastSpecies): Reactions with no subsystem (part 68 of 132)
Organism: Saccharomyces cerevisiae S288C
21258 reactions and 874 genes.

12718. MLCL (1-18:0, 2-16:1, 4-18:1):PC (1-18:1, 2-16:1) acyltransferase, mitochondrial membrane (r_2759_fwd)
   monolysocardiolipin (1-18:0, 2-16:1, 4-18:1) + phosphatidylcholine (1-18:1, 2-16:1) → cardiolipin (1-18:0, 2-16:1, 3-16:1, 4-18:1) + 1-acylglycerophosphocholine (18:1)  (mitochondrial membrane)
   Genes: TAZ1 [YPR140W]

12719. MLCL (1-18:0, 2-16:1, 4-18:1):PC (1-18:1, 2-18:1) acyltransferase, mitochondrial membrane (r_2763_rvs)
   1-acylglycerophosphocholine (18:1) + cardiolipin (1-18:0, 2-16:1, 3-18:1, 4-18:1) → monolysocardiolipin (1-18:0, 2-16:1, 4-18:1) + phosphatidylcholine (1-18:1, 2-18:1)  (mitochondrial membrane)
   Genes: TAZ1 [YPR140W]

12720. MLCL (1-18:0, 2-16:1, 4-18:1):PC (1-16:0, 2-18:1) acyltransferase, mitochondrial membrane (r_2760_fwd)
   monolysocardiolipin (1-18:0, 2-16:1, 4-18:1) + phosphatidylcholine (1-16:0, 2-18:1) → 1-acylglycerophosphocholine (16:0) + cardiolipin (1-18:0, 2-16:1, 3-18:1, 4-18:1)  (mitochondrial membrane)
   Genes: TAZ1 [YPR140W]

12721. MLCL (1-16:1, 2-16:1, 4-18:1):PC (1-16:0, 2-18:1) acyltransferase, mitochondrial membrane (r_2744_rvs)
   1-acylglycerophosphocholine (16:0) + cardiolipin (1-16:1, 2-16:1, 3-18:1, 4-18:1) → monolysocardiolipin (1-16:1, 2-16:1, 4-18:1) + phosphatidylcholine (1-16:0, 2-18:1)  (mitochondrial membrane)
   Genes: TAZ1 [YPR140W]

12722. MLCL (1-16:0, 2-18:1, 4-16:1):PC (1-16:0, 2-18:1) acyltransferase, mitochondrial membrane (r_2784_fwd)
   monolysocardiolipin (1-16:0, 2-18:1, 4-16:1) + phosphatidylcholine (1-16:0, 2-18:1) → cardiolipin (1-16:0, 2-18:1, 3-18:1, 4-16:1) + 1-acylglycerophosphocholine (16:0)  (mitochondrial membrane)
   Genes: TAZ1 [YPR140W]

12723. CL (1-16:0, 2-18:1, 3-18:1, 4-16:1) phospholipase (1-position), mitochondrial membrane (r_2599)
   H2O + cardiolipin (1-16:0, 2-18:1, 3-18:1, 4-16:1) → H+ + palmitate + monolysocardiolipin (2-18:1, 3-18:1, 4-16:1)  (mitochondrial membrane)
   Genes: CLD1 [YGR110W]

12724. MLCL (1-16:0, 2-18:1, 4-16:1):PC (1-16:0, 2-18:1) acyltransferase, mitochondrial membrane (r_2784_rvs)
   cardiolipin (1-16:0, 2-18:1, 3-18:1, 4-16:1) + 1-acylglycerophosphocholine (16:0) → monolysocardiolipin (1-16:0, 2-18:1, 4-16:1) + phosphatidylcholine (1-16:0, 2-18:1)  (mitochondrial membrane)
   Genes: TAZ1 [YPR140W]

12725. MLCL (1-16:0, 2-18:1, 4-16:1):PC (1-16:0, 2-16:1) acyltransferase, mitochondrial membrane (r_2780_fwd)
   monolysocardiolipin (1-16:0, 2-18:1, 4-16:1) + phosphatidylcholine (1-16:0, 2-16:1) → cardiolipin (1-16:0, 2-18:1, 3-16:1, 4-16:1) + 1-acylglycerophosphocholine (16:0)  (mitochondrial membrane)
   Genes: TAZ1 [YPR140W]

12726. CL (1-16:0, 2-18:1, 3-16:1, 4-16:1) phospholipase (1-position), mitochondrial membrane (r_2597)
   H2O + cardiolipin (1-16:0, 2-18:1, 3-16:1, 4-16:1) → H+ + palmitate + monolysocardiolipin (2-18:1, 3-16:1, 4-16:1)  (mitochondrial membrane)
   Genes: CLD1 [YGR110W]

12727. MLCL (1-16:0, 2-18:1, 4-16:1):PC (1-16:0, 2-16:1) acyltransferase, mitochondrial membrane (r_2780_rvs)
   cardiolipin (1-16:0, 2-18:1, 3-16:1, 4-16:1) + 1-acylglycerophosphocholine (16:0) → monolysocardiolipin (1-16:0, 2-18:1, 4-16:1) + phosphatidylcholine (1-16:0, 2-16:1)  (mitochondrial membrane)
   Genes: TAZ1 [YPR140W]

12728. MLCL (1-16:0, 2-18:1, 4-16:1):PC (1-16:1, 2-16:1) acyltransferase, mitochondrial membrane (r_2781_fwd)
   monolysocardiolipin (1-16:0, 2-18:1, 4-16:1) + phosphatidylcholine (1-16:1, 2-16:1) → cardiolipin (1-16:0, 2-18:1, 3-16:1, 4-16:1) + 1-acylglycerophosphocholine (16:1)  (mitochondrial membrane)
   Genes: TAZ1 [YPR140W]

12729. MLCL (1-16:0, 2-18:1, 4-16:1):PC (1-16:1, 2-16:1) acyltransferase, mitochondrial membrane (r_2781_rvs)
   cardiolipin (1-16:0, 2-18:1, 3-16:1, 4-16:1) + 1-acylglycerophosphocholine (16:1) → monolysocardiolipin (1-16:0, 2-18:1, 4-16:1) + phosphatidylcholine (1-16:1, 2-16:1)  (mitochondrial membrane)
   Genes: TAZ1 [YPR140W]

12730. MLCL (1-16:0, 2-18:1, 4-16:1):PC (1-18:0, 2-16:1) acyltransferase, mitochondrial membrane (r_2782_fwd)
   monolysocardiolipin (1-16:0, 2-18:1, 4-16:1) + phosphatidylcholine (1-18:0, 2-16:1) → cardiolipin (1-16:0, 2-18:1, 3-16:1, 4-16:1) + 1-acylglycerophosphocholine (18:0)  (mitochondrial membrane)
   Genes: TAZ1 [YPR140W]

12731. MLCL (1-16:0, 2-18:1, 4-16:1):PC (1-18:0, 2-16:1) acyltransferase, mitochondrial membrane (r_2782_rvs)
   cardiolipin (1-16:0, 2-18:1, 3-16:1, 4-16:1) + 1-acylglycerophosphocholine (18:0) → monolysocardiolipin (1-16:0, 2-18:1, 4-16:1) + phosphatidylcholine (1-18:0, 2-16:1)  (mitochondrial membrane)
   Genes: TAZ1 [YPR140W]

12732. MLCL (1-16:0, 2-18:1, 4-16:1):PC (1-18:1, 2-16:1) acyltransferase, mitochondrial membrane (r_2783_fwd)
   monolysocardiolipin (1-16:0, 2-18:1, 4-16:1) + phosphatidylcholine (1-18:1, 2-16:1) → cardiolipin (1-16:0, 2-18:1, 3-16:1, 4-16:1) + 1-acylglycerophosphocholine (18:1)  (mitochondrial membrane)
   Genes: TAZ1 [YPR140W]

12733. MLCL (1-16:0, 2-18:1, 4-16:1):PC (1-18:1, 2-16:1) acyltransferase, mitochondrial membrane (r_2783_rvs)
   cardiolipin (1-16:0, 2-18:1, 3-16:1, 4-16:1) + 1-acylglycerophosphocholine (18:1) → monolysocardiolipin (1-16:0, 2-18:1, 4-16:1) + phosphatidylcholine (1-18:1, 2-16:1)  (mitochondrial membrane)
   Genes: TAZ1 [YPR140W]

12734. MLCL (1-16:0, 2-18:1, 4-16:1):PC (1-16:1, 2-18:1) acyltransferase, mitochondrial membrane (r_2785_fwd)
   monolysocardiolipin (1-16:0, 2-18:1, 4-16:1) + phosphatidylcholine (1-16:1, 2-18:1) → cardiolipin (1-16:0, 2-18:1, 3-18:1, 4-16:1) + 1-acylglycerophosphocholine (16:1)  (mitochondrial membrane)
   Genes: TAZ1 [YPR140W]

12735. MLCL (1-16:0, 2-18:1, 4-16:1):PC (1-16:1, 2-18:1) acyltransferase, mitochondrial membrane (r_2785_rvs)
   cardiolipin (1-16:0, 2-18:1, 3-18:1, 4-16:1) + 1-acylglycerophosphocholine (16:1) → monolysocardiolipin (1-16:0, 2-18:1, 4-16:1) + phosphatidylcholine (1-16:1, 2-18:1)  (mitochondrial membrane)
   Genes: TAZ1 [YPR140W]

12736. MLCL (1-16:0, 2-18:1, 4-16:1):PC (1-18:0, 2-18:1) acyltransferase, mitochondrial membrane (r_2786_fwd)
   monolysocardiolipin (1-16:0, 2-18:1, 4-16:1) + phosphatidylcholine (1-18:0, 2-18:1) → cardiolipin (1-16:0, 2-18:1, 3-18:1, 4-16:1) + 1-acylglycerophosphocholine (18:0)  (mitochondrial membrane)
   Genes: TAZ1 [YPR140W]

12737. MLCL (1-16:0, 2-18:1, 4-16:1):PC (1-18:0, 2-18:1) acyltransferase, mitochondrial membrane (r_2786_rvs)
   cardiolipin (1-16:0, 2-18:1, 3-18:1, 4-16:1) + 1-acylglycerophosphocholine (18:0) → monolysocardiolipin (1-16:0, 2-18:1, 4-16:1) + phosphatidylcholine (1-18:0, 2-18:1)  (mitochondrial membrane)
   Genes: TAZ1 [YPR140W]

12738. MLCL (1-16:0, 2-18:1, 4-16:1):PC (1-18:1, 2-18:1) acyltransferase, mitochondrial membrane (r_2787_fwd)
   monolysocardiolipin (1-16:0, 2-18:1, 4-16:1) + phosphatidylcholine (1-18:1, 2-18:1) → cardiolipin (1-16:0, 2-18:1, 3-18:1, 4-16:1) + 1-acylglycerophosphocholine (18:1)  (mitochondrial membrane)
   Genes: TAZ1 [YPR140W]

12739. MLCL (1-16:0, 2-18:1, 4-16:1):PC (1-18:1, 2-18:1) acyltransferase, mitochondrial membrane (r_2787_rvs)
   cardiolipin (1-16:0, 2-18:1, 3-18:1, 4-16:1) + 1-acylglycerophosphocholine (18:1) → monolysocardiolipin (1-16:0, 2-18:1, 4-16:1) + phosphatidylcholine (1-18:1, 2-18:1)  (mitochondrial membrane)
   Genes: TAZ1 [YPR140W]

12740. MLCL (1-18:0, 2-16:1, 4-18:1):PC (1-18:1, 2-18:1) acyltransferase, mitochondrial membrane (r_2763_fwd)
   monolysocardiolipin (1-18:0, 2-16:1, 4-18:1) + phosphatidylcholine (1-18:1, 2-18:1) → 1-acylglycerophosphocholine (18:1) + cardiolipin (1-18:0, 2-16:1, 3-18:1, 4-18:1)  (mitochondrial membrane)
   Genes: TAZ1 [YPR140W]

12741. MLCL (1-18:1, 2-16:1, 4-18:1):PC (1-18:1, 2-18:1) acyltransferase, mitochondrial membrane (r_2779_rvs)
   1-acylglycerophosphocholine (18:1) + cardiolipin (1-18:1, 2-16:1, 3-18:1, 4-18:1) → monolysocardiolipin (1-18:1, 2-16:1, 4-18:1) + phosphatidylcholine (1-18:1, 2-18:1)  (mitochondrial membrane)
   Genes: TAZ1 [YPR140W]

12742. MLCL (1-18:1, 2-16:1, 4-18:1):PC (1-18:0, 2-18:1) acyltransferase, mitochondrial membrane (r_2778_fwd)
   monolysocardiolipin (1-18:1, 2-16:1, 4-18:1) + phosphatidylcholine (1-18:0, 2-18:1) → 1-acylglycerophosphocholine (18:0) + cardiolipin (1-18:1, 2-16:1, 3-18:1, 4-18:1)  (mitochondrial membrane)
   Genes: TAZ1 [YPR140W]

12743. MLCL (1-16:0, 2-16:1, 4-18:1):PC (1-18:0, 2-18:1) acyltransferase, mitochondrial membrane (r_2730_rvs)
   1-acylglycerophosphocholine (18:0) + cardiolipin (1-16:0, 2-16:1, 3-18:1, 4-18:1) → monolysocardiolipin (1-16:0, 2-16:1, 4-18:1) + phosphatidylcholine (1-18:0, 2-18:1)  (mitochondrial membrane)
   Genes: TAZ1 [YPR140W]

12744. MLCL (1-18:0, 2-16:1, 4-18:1):PC (1-18:0, 2-18:1) acyltransferase, mitochondrial membrane (r_2762_fwd)
   monolysocardiolipin (1-18:0, 2-16:1, 4-18:1) + phosphatidylcholine (1-18:0, 2-18:1) → 1-acylglycerophosphocholine (18:0) + cardiolipin (1-18:0, 2-16:1, 3-18:1, 4-18:1)  (mitochondrial membrane)
   Genes: TAZ1 [YPR140W]

12745. MLCL (1-16:1, 2-16:1, 4-18:1):PC (1-18:0, 2-18:1) acyltransferase, mitochondrial membrane (r_2746_rvs)
   1-acylglycerophosphocholine (18:0) + cardiolipin (1-16:1, 2-16:1, 3-18:1, 4-18:1) → monolysocardiolipin (1-16:1, 2-16:1, 4-18:1) + phosphatidylcholine (1-18:0, 2-18:1)  (mitochondrial membrane)
   Genes: TAZ1 [YPR140W]

12746. MLCL (1-16:0, 2-18:1, 4-18:1):PC (1-18:0, 2-18:1) acyltransferase, mitochondrial membrane (r_2794_fwd)
   monolysocardiolipin (1-16:0, 2-18:1, 4-18:1) + phosphatidylcholine (1-18:0, 2-18:1) → 1-acylglycerophosphocholine (18:0) + cardiolipin (1-16:0, 2-18:1, 3-18:1, 4-18:1)  (mitochondrial membrane)
   Genes: TAZ1 [YPR140W]

12747. MLCL (1-18:0, 2-16:1, 4-18:1):PC (1-18:0, 2-18:1) acyltransferase, mitochondrial membrane (r_2762_rvs)
   1-acylglycerophosphocholine (18:0) + cardiolipin (1-18:0, 2-16:1, 3-18:1, 4-18:1) → monolysocardiolipin (1-18:0, 2-16:1, 4-18:1) + phosphatidylcholine (1-18:0, 2-18:1)  (mitochondrial membrane)
   Genes: TAZ1 [YPR140W]

12748. MLCL (1-16:1, 2-18:1, 4-18:1):PC (1-18:0, 2-18:1) acyltransferase, mitochondrial membrane (r_2810_fwd)
   monolysocardiolipin (1-16:1, 2-18:1, 4-18:1) + phosphatidylcholine (1-18:0, 2-18:1) → 1-acylglycerophosphocholine (18:0) + cardiolipin (1-16:1, 2-18:1, 3-18:1, 4-18:1)  (mitochondrial membrane)
   Genes: TAZ1 [YPR140W]

12749. MLCL (1-18:1, 2-16:1, 4-18:1):PC (1-18:0, 2-18:1) acyltransferase, mitochondrial membrane (r_2778_rvs)
   1-acylglycerophosphocholine (18:0) + cardiolipin (1-18:1, 2-16:1, 3-18:1, 4-18:1) → monolysocardiolipin (1-18:1, 2-16:1, 4-18:1) + phosphatidylcholine (1-18:0, 2-18:1)  (mitochondrial membrane)
   Genes: TAZ1 [YPR140W]

12750. MLCL (1-18:1, 2-16:1, 4-18:1):PC (1-18:1, 2-18:1) acyltransferase, mitochondrial membrane (r_2779_fwd)
   monolysocardiolipin (1-18:1, 2-16:1, 4-18:1) + phosphatidylcholine (1-18:1, 2-18:1) → 1-acylglycerophosphocholine (18:1) + cardiolipin (1-18:1, 2-16:1, 3-18:1, 4-18:1)  (mitochondrial membrane)
   Genes: TAZ1 [YPR140W]

12751. MLCL (1-16:0, 2-18:1, 4-18:1):PC (1-18:1, 2-16:1) acyltransferase, mitochondrial membrane (r_2791_rvs)
   cardiolipin (1-16:0, 2-18:1, 3-16:1, 4-18:1) + 1-acylglycerophosphocholine (18:1) → monolysocardiolipin (1-16:0, 2-18:1, 4-18:1) + phosphatidylcholine (1-18:1, 2-16:1)  (mitochondrial membrane)
   Genes: TAZ1 [YPR140W]

12752. MLCL (1-16:0, 2-18:1, 4-18:1):PC (1-16:0, 2-16:1) acyltransferase, mitochondrial membrane (r_2788_fwd)
   monolysocardiolipin (1-16:0, 2-18:1, 4-18:1) + phosphatidylcholine (1-16:0, 2-16:1) → cardiolipin (1-16:0, 2-18:1, 3-16:1, 4-18:1) + 1-acylglycerophosphocholine (16:0)  (mitochondrial membrane)
   Genes: TAZ1 [YPR140W]

12753. CL (1-16:0, 2-18:1, 3-16:1, 4-18:1) phospholipase (1-position), mitochondrial membrane (r_2601)
   H2O + cardiolipin (1-16:0, 2-18:1, 3-16:1, 4-18:1) → H+ + palmitate + monolysocardiolipin (2-18:1, 3-16:1, 4-18:1)  (mitochondrial membrane)
   Genes: CLD1 [YGR110W]

12754. MLCL (1-16:0, 2-18:1, 4-18:1):PC (1-16:0, 2-16:1) acyltransferase, mitochondrial membrane (r_2788_rvs)
   cardiolipin (1-16:0, 2-18:1, 3-16:1, 4-18:1) + 1-acylglycerophosphocholine (16:0) → monolysocardiolipin (1-16:0, 2-18:1, 4-18:1) + phosphatidylcholine (1-16:0, 2-16:1)  (mitochondrial membrane)
   Genes: TAZ1 [YPR140W]

12755. MLCL (1-16:0, 2-18:1, 4-18:1):PC (1-16:1, 2-16:1) acyltransferase, mitochondrial membrane (r_2789_fwd)
   monolysocardiolipin (1-16:0, 2-18:1, 4-18:1) + phosphatidylcholine (1-16:1, 2-16:1) → cardiolipin (1-16:0, 2-18:1, 3-16:1, 4-18:1) + 1-acylglycerophosphocholine (16:1)  (mitochondrial membrane)
   Genes: TAZ1 [YPR140W]

12756. MLCL (1-16:0, 2-18:1, 4-18:1):PC (1-16:1, 2-16:1) acyltransferase, mitochondrial membrane (r_2789_rvs)
   cardiolipin (1-16:0, 2-18:1, 3-16:1, 4-18:1) + 1-acylglycerophosphocholine (16:1) → monolysocardiolipin (1-16:0, 2-18:1, 4-18:1) + phosphatidylcholine (1-16:1, 2-16:1)  (mitochondrial membrane)
   Genes: TAZ1 [YPR140W]

12757. MLCL (1-16:0, 2-18:1, 4-18:1):PC (1-18:0, 2-16:1) acyltransferase, mitochondrial membrane (r_2790_fwd)
   monolysocardiolipin (1-16:0, 2-18:1, 4-18:1) + phosphatidylcholine (1-18:0, 2-16:1) → cardiolipin (1-16:0, 2-18:1, 3-16:1, 4-18:1) + 1-acylglycerophosphocholine (18:0)  (mitochondrial membrane)
   Genes: TAZ1 [YPR140W]

12758. MLCL (1-16:0, 2-18:1, 4-18:1):PC (1-18:0, 2-16:1) acyltransferase, mitochondrial membrane (r_2790_rvs)
   cardiolipin (1-16:0, 2-18:1, 3-16:1, 4-18:1) + 1-acylglycerophosphocholine (18:0) → monolysocardiolipin (1-16:0, 2-18:1, 4-18:1) + phosphatidylcholine (1-18:0, 2-16:1)  (mitochondrial membrane)
   Genes: TAZ1 [YPR140W]

12759. MLCL (1-16:0, 2-18:1, 4-18:1):PC (1-18:1, 2-16:1) acyltransferase, mitochondrial membrane (r_2791_fwd)
   monolysocardiolipin (1-16:0, 2-18:1, 4-18:1) + phosphatidylcholine (1-18:1, 2-16:1) → cardiolipin (1-16:0, 2-18:1, 3-16:1, 4-18:1) + 1-acylglycerophosphocholine (18:1)  (mitochondrial membrane)
   Genes: TAZ1 [YPR140W]

12760. MLCL (1-16:0, 2-18:1, 4-18:1):PC (1-18:1, 2-18:1) acyltransferase, mitochondrial membrane (r_2795_rvs)
   1-acylglycerophosphocholine (18:1) + cardiolipin (1-16:0, 2-18:1, 3-18:1, 4-18:1) → monolysocardiolipin (1-16:0, 2-18:1, 4-18:1) + phosphatidylcholine (1-18:1, 2-18:1)  (mitochondrial membrane)
   Genes: TAZ1 [YPR140W]

12761. MLCL (1-16:0, 2-18:1, 4-18:1):PC (1-16:0, 2-18:1) acyltransferase, mitochondrial membrane (r_2792_fwd)
   monolysocardiolipin (1-16:0, 2-18:1, 4-18:1) + phosphatidylcholine (1-16:0, 2-18:1) → 1-acylglycerophosphocholine (16:0) + cardiolipin (1-16:0, 2-18:1, 3-18:1, 4-18:1)  (mitochondrial membrane)
   Genes: TAZ1 [YPR140W]

12762. MLCL (1-18:0, 2-16:1, 4-18:1):PC (1-16:0, 2-18:1) acyltransferase, mitochondrial membrane (r_2760_rvs)
   1-acylglycerophosphocholine (16:0) + cardiolipin (1-18:0, 2-16:1, 3-18:1, 4-18:1) → monolysocardiolipin (1-18:0, 2-16:1, 4-18:1) + phosphatidylcholine (1-16:0, 2-18:1)  (mitochondrial membrane)
   Genes: TAZ1 [YPR140W]

12763. MLCL (1-18:1, 2-16:1, 4-18:1):PC (1-16:0, 2-18:1) acyltransferase, mitochondrial membrane (r_2776_rvs)
   1-acylglycerophosphocholine (16:0) + cardiolipin (1-18:1, 2-16:1, 3-18:1, 4-18:1) → monolysocardiolipin (1-18:1, 2-16:1, 4-18:1) + phosphatidylcholine (1-16:0, 2-18:1)  (mitochondrial membrane)
   Genes: TAZ1 [YPR140W]

12764. MLCL (1-16:0, 2-18:1, 4-18:1):PC (1-16:0, 2-18:1) acyltransferase, mitochondrial membrane (r_2792_rvs)
   1-acylglycerophosphocholine (16:0) + cardiolipin (1-16:0, 2-18:1, 3-18:1, 4-18:1) → monolysocardiolipin (1-16:0, 2-18:1, 4-18:1) + phosphatidylcholine (1-16:0, 2-18:1)  (mitochondrial membrane)
   Genes: TAZ1 [YPR140W]

12765. MLCL (1-16:0, 2-18:1, 4-18:1):PC (1-16:1, 2-18:1) acyltransferase, mitochondrial membrane (r_2793_fwd)
   monolysocardiolipin (1-16:0, 2-18:1, 4-18:1) + phosphatidylcholine (1-16:1, 2-18:1) → 1-acylglycerophosphocholine (16:1) + cardiolipin (1-16:0, 2-18:1, 3-18:1, 4-18:1)  (mitochondrial membrane)
   Genes: TAZ1 [YPR140W]

12766. MLCL (1-18:0, 2-16:1, 4-18:1):PC (1-16:1, 2-18:1) acyltransferase, mitochondrial membrane (r_2761_rvs)
   1-acylglycerophosphocholine (16:1) + cardiolipin (1-18:0, 2-16:1, 3-18:1, 4-18:1) → monolysocardiolipin (1-18:0, 2-16:1, 4-18:1) + phosphatidylcholine (1-16:1, 2-18:1)  (mitochondrial membrane)
   Genes: TAZ1 [YPR140W]

12767. MLCL (1-16:1, 2-18:1, 4-18:1):PC (1-16:1, 2-18:1) acyltransferase, mitochondrial membrane (r_2809_fwd)
   monolysocardiolipin (1-16:1, 2-18:1, 4-18:1) + phosphatidylcholine (1-16:1, 2-18:1) → 1-acylglycerophosphocholine (16:1) + cardiolipin (1-16:1, 2-18:1, 3-18:1, 4-18:1)  (mitochondrial membrane)
   Genes: TAZ1 [YPR140W]

12768. MLCL (1-18:1, 2-16:1, 4-18:1):PC (1-16:1, 2-18:1) acyltransferase, mitochondrial membrane (r_2777_rvs)
   1-acylglycerophosphocholine (16:1) + cardiolipin (1-18:1, 2-16:1, 3-18:1, 4-18:1) → monolysocardiolipin (1-18:1, 2-16:1, 4-18:1) + phosphatidylcholine (1-16:1, 2-18:1)  (mitochondrial membrane)
   Genes: TAZ1 [YPR140W]

12769. MLCL (1-16:0, 2-18:1, 4-18:1):PC (1-16:1, 2-18:1) acyltransferase, mitochondrial membrane (r_2793_rvs)
   1-acylglycerophosphocholine (16:1) + cardiolipin (1-16:0, 2-18:1, 3-18:1, 4-18:1) → monolysocardiolipin (1-16:0, 2-18:1, 4-18:1) + phosphatidylcholine (1-16:1, 2-18:1)  (mitochondrial membrane)
   Genes: TAZ1 [YPR140W]

12770. MLCL (1-16:0, 2-18:1, 4-18:1):PC (1-18:1, 2-18:1) acyltransferase, mitochondrial membrane (r_2795_fwd)
   monolysocardiolipin (1-16:0, 2-18:1, 4-18:1) + phosphatidylcholine (1-18:1, 2-18:1) → 1-acylglycerophosphocholine (18:1) + cardiolipin (1-16:0, 2-18:1, 3-18:1, 4-18:1)  (mitochondrial membrane)
   Genes: TAZ1 [YPR140W]

12771. MLCL (1-16:1, 2-18:1, 4-18:1):PC (1-18:1, 2-18:1) acyltransferase, mitochondrial membrane (r_2811_rvs)
   1-acylglycerophosphocholine (18:1) + cardiolipin (1-16:1, 2-18:1, 3-18:1, 4-18:1) → monolysocardiolipin (1-16:1, 2-18:1, 4-18:1) + phosphatidylcholine (1-18:1, 2-18:1)  (mitochondrial membrane)
   Genes: TAZ1 [YPR140W]

12772. MLCL (1-16:1, 2-18:1, 4-18:1):PC (1-18:1, 2-18:1) acyltransferase, mitochondrial membrane (r_2811_fwd)
   monolysocardiolipin (1-16:1, 2-18:1, 4-18:1) + phosphatidylcholine (1-18:1, 2-18:1) → 1-acylglycerophosphocholine (18:1) + cardiolipin (1-16:1, 2-18:1, 3-18:1, 4-18:1)  (mitochondrial membrane)
   Genes: TAZ1 [YPR140W]

12773. lysoPC acyltransferase (1-18:1, 2-16:1), mitochondrial membrane (r_2818)
   1-acylglycerophosphocholine (18:1) + palmitoleoyl-CoA(4-) → phosphatidylcholine (1-18:1, 2-16:1) + CoA  (mitochondrial membrane)

12774. lysoPC acyltransferase (1-18:1, 2-18:1), mitochondrial membrane (r_2819)
   1-acylglycerophosphocholine (18:1) + oleoyl-CoA → phosphatidylcholine (1-18:1, 2-18:1) + CoA  (mitochondrial membrane)

12775. MLCL (1-16:1, 2-18:1, 4-18:1):PC (1-16:0, 2-18:1) acyltransferase, mitochondrial membrane (r_2808_rvs)
   1-acylglycerophosphocholine (16:0) + cardiolipin (1-16:1, 2-18:1, 3-18:1, 4-18:1) → monolysocardiolipin (1-16:1, 2-18:1, 4-18:1) + phosphatidylcholine (1-16:0, 2-18:1)  (mitochondrial membrane)
   Genes: TAZ1 [YPR140W]

12776. MLCL (1-16:1, 2-18:1, 4-18:1):PC (1-16:1, 2-18:1) acyltransferase, mitochondrial membrane (r_2809_rvs)
   1-acylglycerophosphocholine (16:1) + cardiolipin (1-16:1, 2-18:1, 3-18:1, 4-18:1) → monolysocardiolipin (1-16:1, 2-18:1, 4-18:1) + phosphatidylcholine (1-16:1, 2-18:1)  (mitochondrial membrane)
   Genes: TAZ1 [YPR140W]

12777. MLCL (1-16:1, 2-18:1, 4-18:1):PC (1-18:0, 2-18:1) acyltransferase, mitochondrial membrane (r_2810_rvs)
   1-acylglycerophosphocholine (18:0) + cardiolipin (1-16:1, 2-18:1, 3-18:1, 4-18:1) → monolysocardiolipin (1-16:1, 2-18:1, 4-18:1) + phosphatidylcholine (1-18:0, 2-18:1)  (mitochondrial membrane)
   Genes: TAZ1 [YPR140W]

12778. MLCL (1-16:0, 2-18:1, 4-18:1):PC (1-18:0, 2-18:1) acyltransferase, mitochondrial membrane (r_2794_rvs)
   1-acylglycerophosphocholine (18:0) + cardiolipin (1-16:0, 2-18:1, 3-18:1, 4-18:1) → monolysocardiolipin (1-16:0, 2-18:1, 4-18:1) + phosphatidylcholine (1-18:0, 2-18:1)  (mitochondrial membrane)
   Genes: TAZ1 [YPR140W]

12779. lysoPC acyltransferase (1-16:1, 2-16:1), mitochondrial membrane (r_2814)
   1-acylglycerophosphocholine (16:1) + palmitoleoyl-CoA(4-) → phosphatidylcholine (1-16:1, 2-16:1) + CoA  (mitochondrial membrane)

12780. lysoPC acyltransferase (1-16:1, 2-18:1), mitochondrial membrane (r_2815)
   1-acylglycerophosphocholine (16:1) + oleoyl-CoA → phosphatidylcholine (1-16:1, 2-18:1) + CoA  (mitochondrial membrane)

12781. lysoPC acyltransferase (1-16:0, 2-16:1), mitochondrial membrane (r_2812)
   1-acylglycerophosphocholine (16:0) + palmitoleoyl-CoA(4-) → phosphatidylcholine (1-16:0, 2-16:1) + CoA  (mitochondrial membrane)

12782. lysoPC acyltransferase (1-16:0, 2-18:1), mitochondrial membrane (r_2813)
   1-acylglycerophosphocholine (16:0) + oleoyl-CoA → phosphatidylcholine (1-16:0, 2-18:1) + CoA  (mitochondrial membrane)

12783. lysoPC acyltransferase (1-18:0, 2-16:1), mitochondrial membrane (r_2816)
   1-acylglycerophosphocholine (18:0) + palmitoleoyl-CoA(4-) → phosphatidylcholine (1-18:0, 2-16:1) + CoA  (mitochondrial membrane)

12784. lysoPC acyltransferase (1-18:0, 2-18:1), mitochondrial membrane (r_2817)
   1-acylglycerophosphocholine (18:0) + oleoyl-CoA → phosphatidylcholine (1-18:0, 2-18:1) + CoA  (mitochondrial membrane)

12785. CL synthase (1-16:1, 2-16:1, 3-16:1, 4-18:1), mitochondrial membrane (r_2559)
   CDP-diacylglycerol (1-16:1, 2-16:1) + phosphatidylglycerol (1-16:1, 2-18:1) → H+ + CMP + cardiolipin (1-16:1, 2-16:1, 3-16:1, 4-18:1)  (mitochondrial membrane)
   Genes: CRD1 [YDL142C]

12786. CL synthase (1-18:0, 2-16:1, 3-16:1, 4-18:1), mitochondrial membrane (r_2565)
   CDP-diacylglycerol (1-18:0, 2-16:1) + phosphatidylglycerol (1-16:1, 2-18:1) → H+ + CMP + cardiolipin (1-18:0, 2-16:1, 3-16:1, 4-18:1)  (mitochondrial membrane)
   Genes: CRD1 [YDL142C]

12787. CL synthase (1-18:1, 2-16:1, 3-16:1, 4-18:1), mitochondrial membrane (r_2571)
   CDP-diacylglycerol (1-18:1, 2-16:1) + phosphatidylglycerol (1-16:1, 2-18:1) → H+ + CMP + cardiolipin (1-18:1, 2-16:1, 3-16:1, 4-18:1)  (mitochondrial membrane)
   Genes: CRD1 [YDL142C]

12788. CL synthase (1-16:0, 2-18:1, 3-16:1, 4-18:1), mitochondrial membrane (r_2577)
   CDP-diacylglycerol (1-16:0, 2-18:1) + phosphatidylglycerol (1-16:1, 2-18:1) → H+ + CMP + cardiolipin (1-16:0, 2-18:1, 3-16:1, 4-18:1)  (mitochondrial membrane)
   Genes: CRD1 [YDL142C]

12789. CL synthase (1-16:1, 2-18:1, 3-16:1, 4-18:1), mitochondrial membrane (r_2583)
   CDP-diacylglycerol (1-16:1, 2-18:1) + phosphatidylglycerol (1-16:1, 2-18:1) → H+ + CMP + cardiolipin (1-16:1, 2-18:1, 3-16:1, 4-18:1)  (mitochondrial membrane)
   Genes: CRD1 [YDL142C]

12790. PG phospholipase C (1-16:1, 2-18:1), mitochondrial membrane (r_3103)
   H2O + phosphatidylglycerol (1-16:1, 2-18:1) → H+ + glycerol 3-phosphate + diglyceride (1-16:1, 2-18:1)  (mitochondrial membrane)
   Genes: PGC1 [YPL206C]

12791. phosphatidylglycerolphosphate synthase (1-16:0, 2-16:1), mitochondrial membrane (r_2536)
   CDP-diacylglycerol (1-16:0, 2-16:1) + glycerol 3-phosphate → H+ + CMP + 3-(3-sn-phosphatidyl)-sn-glycerol 1-phosphate (1-16:0, 2-16:1)  (mitochondrial membrane)
   Genes: PGS1 [YCL004W]

12792. PGP phosphatase (1-16:0, 2-16:1), mitochondrial membrane (r_2542)
   3-(3-sn-phosphatidyl)-sn-glycerol 1-phosphate (1-16:0, 2-16:1) + H2O → phosphatidylglycerol (1-16:0, 2-16:1) + phosphate  (mitochondrial membrane)
   Genes: GEP4 [YHR100C]

12793. CL synthase (1-16:0, 2-16:1, 3-16:0, 4-16:1), mitochondrial membrane (r_2548)
   CDP-diacylglycerol (1-16:0, 2-16:1) + phosphatidylglycerol (1-16:0, 2-16:1) → H+ + CMP + cardiolipin (1-16:0, 2-16:1, 3-16:0, 4-16:1)  (mitochondrial membrane)
   Genes: CRD1 [YDL142C]

12794. CL (1-16:0, 2-16:1, 3-16:0, 4-16:1) phospholipase (1-position), mitochondrial membrane (r_2584)
   H2O + cardiolipin (1-16:0, 2-16:1, 3-16:0, 4-16:1) → H+ + monolysocardiolipin (2-16:1, 3-16:0, 4-16:1) + palmitate  (mitochondrial membrane)
   Genes: CLD1 [YGR110W]

12795. CL (1-16:0, 2-16:1, 3-16:0, 4-16:1) phospholipase (3-position), mitochondrial membrane (r_2602)
   H2O + cardiolipin (1-16:0, 2-16:1, 3-16:0, 4-16:1) → H+ + palmitate + monolysocardiolipin (1-16:0, 2-16:1, 4-16:1)  (mitochondrial membrane)
   Genes: CLD1 [YGR110W]

12796. CL synthase (1-16:1, 2-16:1, 3-16:0, 4-16:1), mitochondrial membrane (r_2554)
   CDP-diacylglycerol (1-16:1, 2-16:1) + phosphatidylglycerol (1-16:0, 2-16:1) → H+ + CMP + cardiolipin (1-16:1, 2-16:1, 3-16:0, 4-16:1)  (mitochondrial membrane)
   Genes: CRD1 [YDL142C]

12797. CL synthase (1-18:0, 2-16:1, 3-16:0, 4-16:1), mitochondrial membrane (r_2560)
   CDP-diacylglycerol (1-18:0, 2-16:1) + phosphatidylglycerol (1-16:0, 2-16:1) → H+ + CMP + cardiolipin (1-18:0, 2-16:1, 3-16:0, 4-16:1)  (mitochondrial membrane)
   Genes: CRD1 [YDL142C]

12798. CL (1-18:0, 2-16:1, 3-16:0, 4-16:1) phospholipase (1-position), mitochondrial membrane (r_2590)
   H2O + cardiolipin (1-18:0, 2-16:1, 3-16:0, 4-16:1) → H+ + monolysocardiolipin (2-16:1, 3-16:0, 4-16:1) + stearate  (mitochondrial membrane)
   Genes: CLD1 [YGR110W]

12799. CL (1-18:0, 2-16:1, 3-16:0, 4-16:1) phospholipase (3-position), mitochondrial membrane (r_2608)
   H2O + cardiolipin (1-18:0, 2-16:1, 3-16:0, 4-16:1) → H+ + palmitate + monolysocardiolipin (1-18:0, 2-16:1, 4-16:1)  (mitochondrial membrane)
   Genes: CLD1 [YGR110W]

12800. CL synthase (1-18:1, 2-16:1, 3-16:0, 4-16:1), mitochondrial membrane (r_2566)
   CDP-diacylglycerol (1-18:1, 2-16:1) + phosphatidylglycerol (1-16:0, 2-16:1) → H+ + CMP + cardiolipin (1-18:1, 2-16:1, 3-16:0, 4-16:1)  (mitochondrial membrane)
   Genes: CRD1 [YDL142C]

12801. CL synthase (1-16:0, 2-18:1, 3-16:0, 4-16:1), mitochondrial membrane (r_2572)
   CDP-diacylglycerol (1-16:0, 2-18:1) + phosphatidylglycerol (1-16:0, 2-16:1) → H+ + CMP + cardiolipin (1-16:0, 2-18:1, 3-16:0, 4-16:1)  (mitochondrial membrane)
   Genes: CRD1 [YDL142C]

12802. CL (1-16:0, 2-18:1, 3-16:0, 4-16:1) phospholipase (1-position), mitochondrial membrane (r_2596)
   H2O + cardiolipin (1-16:0, 2-18:1, 3-16:0, 4-16:1) → H+ + palmitate + monolysocardiolipin (2-18:1, 3-16:0, 4-16:1)  (mitochondrial membrane)
   Genes: CLD1 [YGR110W]

12803. CL (1-16:0, 2-18:1, 3-16:0, 4-16:1) phospholipase (3-position), mitochondrial membrane (r_2614)
   H2O + cardiolipin (1-16:0, 2-18:1, 3-16:0, 4-16:1) → H+ + palmitate + monolysocardiolipin (1-16:0, 2-18:1, 4-16:1)  (mitochondrial membrane)
   Genes: CLD1 [YGR110W]

12804. CL synthase (1-16:1, 2-18:1, 3-16:0, 4-16:1), mitochondrial membrane (r_2578)
   CDP-diacylglycerol (1-16:1, 2-18:1) + phosphatidylglycerol (1-16:0, 2-16:1) → H+ + CMP + cardiolipin (1-16:1, 2-18:1, 3-16:0, 4-16:1)  (mitochondrial membrane)
   Genes: CRD1 [YDL142C]

12805. PG phospholipase C (1-16:0, 2-16:1), mitochondrial membrane (r_3098)
   H2O + phosphatidylglycerol (1-16:0, 2-16:1) → H+ + glycerol 3-phosphate + diglyceride (1-16:0, 2-16:1)  (mitochondrial membrane)
   Genes: PGC1 [YPL206C]

12806. phosphatidylglycerolphosphate synthase (1-16:1, 2-16:1), mitochondrial membrane (r_2537)
   CDP-diacylglycerol (1-16:1, 2-16:1) + glycerol 3-phosphate → H+ + CMP + 3-(3-sn-phosphatidyl)-sn-glycerol 1-phosphate (1-16:1, 2-16:1)  (mitochondrial membrane)
   Genes: PGS1 [YCL004W]

12807. PGP phosphatase (1-16:1, 2-16:1), mitochondrial membrane (r_2543)
   3-(3-sn-phosphatidyl)-sn-glycerol 1-phosphate (1-16:1, 2-16:1) + H2O → phosphate + phosphatidylglycerol (1-16:1, 2-16:1)  (mitochondrial membrane)
   Genes: GEP4 [YHR100C]

12808. CL synthase (1-16:0, 2-16:1, 3-16:1, 4-16:1), mitochondrial membrane (r_2549)
   CDP-diacylglycerol (1-16:0, 2-16:1) + phosphatidylglycerol (1-16:1, 2-16:1) → H+ + CMP + cardiolipin (1-16:0, 2-16:1, 3-16:1, 4-16:1)  (mitochondrial membrane)
   Genes: CRD1 [YDL142C]

12809. CL synthase (1-16:1, 2-16:1, 3-16:1, 4-16:1), mitochondrial membrane (r_2555)
   CDP-diacylglycerol (1-16:1, 2-16:1) + phosphatidylglycerol (1-16:1, 2-16:1) → H+ + CMP + cardiolipin (1-16:1, 2-16:1, 3-16:1, 4-16:1)  (mitochondrial membrane)
   Genes: CRD1 [YDL142C]

12810. CL synthase (1-18:0, 2-16:1, 3-16:1, 4-16:1), mitochondrial membrane (r_2561)
   CDP-diacylglycerol (1-18:0, 2-16:1) + phosphatidylglycerol (1-16:1, 2-16:1) → H+ + CMP + cardiolipin (1-18:0, 2-16:1, 3-16:1, 4-16:1)  (mitochondrial membrane)
   Genes: CRD1 [YDL142C]

12811. CL synthase (1-18:1, 2-16:1, 3-16:1, 4-16:1), mitochondrial membrane (r_2567)
   CDP-diacylglycerol (1-18:1, 2-16:1) + phosphatidylglycerol (1-16:1, 2-16:1) → H+ + CMP + cardiolipin (1-18:1, 2-16:1, 3-16:1, 4-16:1)  (mitochondrial membrane)
   Genes: CRD1 [YDL142C]

12812. CL synthase (1-16:0, 2-18:1, 3-16:1, 4-16:1), mitochondrial membrane (r_2573)
   CDP-diacylglycerol (1-16:0, 2-18:1) + phosphatidylglycerol (1-16:1, 2-16:1) → H+ + CMP + cardiolipin (1-16:0, 2-18:1, 3-16:1, 4-16:1)  (mitochondrial membrane)
   Genes: CRD1 [YDL142C]

12813. CL synthase (1-16:1, 2-18:1, 3-16:1, 4-16:1), mitochondrial membrane (r_2579)
   CDP-diacylglycerol (1-16:1, 2-18:1) + phosphatidylglycerol (1-16:1, 2-16:1) → H+ + CMP + cardiolipin (1-16:1, 2-18:1, 3-16:1, 4-16:1)  (mitochondrial membrane)
   Genes: CRD1 [YDL142C]

12814. PG phospholipase C (1-16:1, 2-16:1), mitochondrial membrane (r_3099)
   H2O + phosphatidylglycerol (1-16:1, 2-16:1) → H+ + glycerol 3-phosphate + diglyceride (1-16:1, 2-16:1)  (mitochondrial membrane)
   Genes: PGC1 [YPL206C]

12815. phosphatidylglycerolphosphate synthase (1-18:0, 2-16:1), mitochondrial membrane (r_2538)
   CDP-diacylglycerol (1-18:0, 2-16:1) + glycerol 3-phosphate → H+ + CMP + 3-(3-sn-phosphatidyl)-sn-glycerol 1-phosphate (1-18:0, 2-16:1)  (mitochondrial membrane)
   Genes: PGS1 [YCL004W]

12816. PGP phosphatase (1-18:0, 2-16:1), mitochondrial membrane (r_2544)
   3-(3-sn-phosphatidyl)-sn-glycerol 1-phosphate (1-18:0, 2-16:1) + H2O → phosphate + phosphatidylglycerol (1-18:0, 2-16:1)  (mitochondrial membrane)
   Genes: GEP4 [YHR100C]

12817. CL synthase (1-16:0, 2-16:1, 3-18:0, 4-16:1), mitochondrial membrane (r_2550)
   CDP-diacylglycerol (1-16:0, 2-16:1) + phosphatidylglycerol (1-18:0, 2-16:1) → H+ + CMP + cardiolipin (1-16:0, 2-16:1, 3-18:0, 4-16:1)  (mitochondrial membrane)
   Genes: CRD1 [YDL142C]

12818. CL (1-16:0, 2-16:1, 3-18:0, 4-16:1) phospholipase (1-position), mitochondrial membrane (r_2586)
   H2O + cardiolipin (1-16:0, 2-16:1, 3-18:0, 4-16:1) → H+ + palmitate + monolysocardiolipin (2-16:1, 3-18:0, 4-16:1)  (mitochondrial membrane)
   Genes: CLD1 [YGR110W]

12819. CL (1-16:0, 2-16:1, 3-18:0, 4-16:1) phospholipase (3-position), mitochondrial membrane (r_2603)
   H2O + cardiolipin (1-16:0, 2-16:1, 3-18:0, 4-16:1) → H+ + stearate + monolysocardiolipin (1-16:0, 2-16:1, 4-16:1)  (mitochondrial membrane)
   Genes: CLD1 [YGR110W]

12820. CL synthase (1-16:1, 2-16:1, 3-18:0, 4-16:1), mitochondrial membrane (r_2556)
   CDP-diacylglycerol (1-16:1, 2-16:1) + phosphatidylglycerol (1-18:0, 2-16:1) → H+ + CMP + cardiolipin (1-16:1, 2-16:1, 3-18:0, 4-16:1)  (mitochondrial membrane)
   Genes: CRD1 [YDL142C]

12821. CL synthase (1-18:0, 2-16:1, 3-18:0, 4-16:1), mitochondrial membrane (r_2562)
   CDP-diacylglycerol (1-18:0, 2-16:1) + phosphatidylglycerol (1-18:0, 2-16:1) → H+ + CMP + cardiolipin (1-18:0, 2-16:1, 3-18:0, 4-16:1)  (mitochondrial membrane)
   Genes: CRD1 [YDL142C]

12822. CL (1-18:0, 2-16:1, 3-18:0, 4-16:1) phospholipase (1-position), mitochondrial membrane (r_2592)
   H2O + cardiolipin (1-18:0, 2-16:1, 3-18:0, 4-16:1) → H+ + monolysocardiolipin (2-16:1, 3-18:0, 4-16:1) + stearate  (mitochondrial membrane)
   Genes: CLD1 [YGR110W]

12823. CL (1-18:0, 2-16:1, 3-18:0, 4-16:1) phospholipase (3-position), mitochondrial membrane (r_2609)
   H2O + cardiolipin (1-18:0, 2-16:1, 3-18:0, 4-16:1) → H+ + stearate + monolysocardiolipin (1-18:0, 2-16:1, 4-16:1)  (mitochondrial membrane)
   Genes: CLD1 [YGR110W]

12824. CL synthase (1-18:1, 2-16:1, 3-18:0, 4-16:1), mitochondrial membrane (r_2568)
   CDP-diacylglycerol (1-18:1, 2-16:1) + phosphatidylglycerol (1-18:0, 2-16:1) → H+ + CMP + cardiolipin (1-18:1, 2-16:1, 3-18:0, 4-16:1)  (mitochondrial membrane)
   Genes: CRD1 [YDL142C]

12825. CL synthase (1-16:0, 2-18:1, 3-18:0, 4-16:1), mitochondrial membrane (r_2574)
   CDP-diacylglycerol (1-16:0, 2-18:1) + phosphatidylglycerol (1-18:0, 2-16:1) → H+ + CMP + cardiolipin (1-16:0, 2-18:1, 3-18:0, 4-16:1)  (mitochondrial membrane)
   Genes: CRD1 [YDL142C]

12826. CL (1-16:0, 2-18:1, 3-18:0, 4-16:1) phospholipase (1-position), mitochondrial membrane (r_2598)
   H2O + cardiolipin (1-16:0, 2-18:1, 3-18:0, 4-16:1) → H+ + palmitate + monolysocardiolipin (2-18:1, 3-18:0, 4-16:1)  (mitochondrial membrane)
   Genes: CLD1 [YGR110W]

12827. CL (1-16:0, 2-18:1, 3-18:0, 4-16:1) phospholipase (3-position), mitochondrial membrane (r_2615)
   H2O + cardiolipin (1-16:0, 2-18:1, 3-18:0, 4-16:1) → H+ + stearate + monolysocardiolipin (1-16:0, 2-18:1, 4-16:1)  (mitochondrial membrane)
   Genes: CLD1 [YGR110W]

12828. CL synthase (1-16:1, 2-18:1, 3-18:0, 4-16:1), mitochondrial membrane (r_2580)
   CDP-diacylglycerol (1-16:1, 2-18:1) + phosphatidylglycerol (1-18:0, 2-16:1) → H+ + CMP + cardiolipin (1-16:1, 2-18:1, 3-18:0, 4-16:1)  (mitochondrial membrane)
   Genes: CRD1 [YDL142C]

12829. PG phospholipase C (1-18:0, 2-16:1), mitochondrial membrane (r_3100)
   H2O + phosphatidylglycerol (1-18:0, 2-16:1) → H+ + glycerol 3-phosphate + diglyceride (1-18:0, 2-16:1)  (mitochondrial membrane)
   Genes: PGC1 [YPL206C]

12830. phosphatidylglycerolphosphate synthase (1-18:1, 2-16:1), mitochondrial membrane (r_2539)
   CDP-diacylglycerol (1-18:1, 2-16:1) + glycerol 3-phosphate → H+ + CMP + 3-(3-sn-phosphatidyl)-sn-glycerol 1-phosphate (1-18:1, 2-16:1)  (mitochondrial membrane)
   Genes: PGS1 [YCL004W]

12831. PGP phosphatase (1-18:1, 2-16:1), mitochondrial membrane (r_2545)
   3-(3-sn-phosphatidyl)-sn-glycerol 1-phosphate (1-18:1, 2-16:1) + H2O → phosphate + phosphatidylglycerol (1-18:1, 2-16:1)  (mitochondrial membrane)
   Genes: GEP4 [YHR100C]

12832. CL synthase (1-16:0, 2-16:1, 3-18:1, 4-16:1), mitochondrial membrane (r_2551)
   CDP-diacylglycerol (1-16:0, 2-16:1) + phosphatidylglycerol (1-18:1, 2-16:1) → H+ + CMP + cardiolipin (1-16:0, 2-16:1, 3-18:1, 4-16:1)  (mitochondrial membrane)
   Genes: CRD1 [YDL142C]

12833. CL synthase (1-16:1, 2-16:1, 3-18:1, 4-16:1), mitochondrial membrane (r_2557)
   CDP-diacylglycerol (1-16:1, 2-16:1) + phosphatidylglycerol (1-18:1, 2-16:1) → H+ + CMP + cardiolipin (1-16:1, 2-16:1, 3-18:1, 4-16:1)  (mitochondrial membrane)
   Genes: CRD1 [YDL142C]

12834. CL synthase (1-18:0, 2-16:1, 3-18:1, 4-16:1), mitochondrial membrane (r_2563)
   CDP-diacylglycerol (1-18:0, 2-16:1) + phosphatidylglycerol (1-18:1, 2-16:1) → H+ + CMP + cardiolipin (1-18:0, 2-16:1, 3-18:1, 4-16:1)  (mitochondrial membrane)
   Genes: CRD1 [YDL142C]

12835. CL synthase (1-18:1, 2-16:1, 3-18:1, 4-16:1), mitochondrial membrane (r_2569)
   CDP-diacylglycerol (1-18:1, 2-16:1) + phosphatidylglycerol (1-18:1, 2-16:1) → H+ + CMP + cardiolipin (1-18:1, 2-16:1, 3-18:1, 4-16:1)  (mitochondrial membrane)
   Genes: CRD1 [YDL142C]

12836. CL synthase (1-16:0, 2-18:1, 3-18:1, 4-16:1), mitochondrial membrane (r_2575)
   CDP-diacylglycerol (1-16:0, 2-18:1) + phosphatidylglycerol (1-18:1, 2-16:1) → H+ + CMP + cardiolipin (1-16:0, 2-18:1, 3-18:1, 4-16:1)  (mitochondrial membrane)
   Genes: CRD1 [YDL142C]

12837. CL synthase (1-16:1, 2-18:1, 3-18:1, 4-16:1), mitochondrial membrane (r_2581)
   CDP-diacylglycerol (1-16:1, 2-18:1) + phosphatidylglycerol (1-18:1, 2-16:1) → H+ + CMP + cardiolipin (1-16:1, 2-18:1, 3-18:1, 4-16:1)  (mitochondrial membrane)
   Genes: CRD1 [YDL142C]

12838. PG phospholipase C (1-18:1, 2-16:1), mitochondrial membrane (r_3101)
   H2O + phosphatidylglycerol (1-18:1, 2-16:1) → H+ + glycerol 3-phosphate + diglyceride (1-18:1, 2-16:1)  (mitochondrial membrane)
   Genes: PGC1 [YPL206C]

12839. phosphatidylglycerolphosphate synthase (1-16:0, 2-18:1), mitochondrial membrane (r_2540)
   CDP-diacylglycerol (1-16:0, 2-18:1) + glycerol 3-phosphate → H+ + CMP + 3-(3-sn-phosphatidyl)-sn-glycerol 1-phosphate (1-16:0, 2-18:1)  (mitochondrial membrane)
   Genes: PGS1 [YCL004W]

12840. PGP phosphatase (1-16:0, 2-18:1), mitochondrial membrane (r_2546)
   3-(3-sn-phosphatidyl)-sn-glycerol 1-phosphate (1-16:0, 2-18:1) + H2O → phosphate + phosphatidylglycerol (1-16:0, 2-18:1)  (mitochondrial membrane)
   Genes: GEP4 [YHR100C]

12841. CL synthase (1-16:0, 2-16:1, 3-16:0, 4-18:1), mitochondrial membrane (r_2552)
   CDP-diacylglycerol (1-16:0, 2-16:1) + phosphatidylglycerol (1-16:0, 2-18:1) → H+ + CMP + cardiolipin (1-16:0, 2-16:1, 3-16:0, 4-18:1)  (mitochondrial membrane)
   Genes: CRD1 [YDL142C]

12842. CL (1-16:0, 2-16:1, 3-16:0, 4-18:1) phospholipase (1-position), mitochondrial membrane (r_2588)
   H2O + cardiolipin (1-16:0, 2-16:1, 3-16:0, 4-18:1) → H+ + palmitate + monolysocardiolipin (2-16:1, 3-16:0, 4-18:1)  (mitochondrial membrane)
   Genes: CLD1 [YGR110W]

12843. CL (1-16:0, 2-16:1, 3-16:0, 4-18:1) phospholipase (3-position), mitochondrial membrane (r_2604)
   H2O + cardiolipin (1-16:0, 2-16:1, 3-16:0, 4-18:1) → H+ + palmitate + monolysocardiolipin (1-16:0, 2-16:1, 4-18:1)  (mitochondrial membrane)
   Genes: CLD1 [YGR110W]

12844. CL synthase (1-16:1, 2-16:1, 3-16:0, 4-18:1), mitochondrial membrane (r_2558)
   CDP-diacylglycerol (1-16:1, 2-16:1) + phosphatidylglycerol (1-16:0, 2-18:1) → H+ + CMP + cardiolipin (1-16:1, 2-16:1, 3-16:0, 4-18:1)  (mitochondrial membrane)
   Genes: CRD1 [YDL142C]

12845. CL synthase (1-18:0, 2-16:1, 3-16:0, 4-18:1), mitochondrial membrane (r_2564)
   CDP-diacylglycerol (1-18:0, 2-16:1) + phosphatidylglycerol (1-16:0, 2-18:1) → H+ + CMP + cardiolipin (1-18:0, 2-16:1, 3-16:0, 4-18:1)  (mitochondrial membrane)
   Genes: CRD1 [YDL142C]

12846. CL (1-18:0, 2-16:1, 3-16:0, 4-18:1) phospholipase (1-position), mitochondrial membrane (r_2594)
   H2O + cardiolipin (1-18:0, 2-16:1, 3-16:0, 4-18:1) → H+ + monolysocardiolipin (2-16:1, 3-16:0, 4-18:1) + stearate  (mitochondrial membrane)
   Genes: CLD1 [YGR110W]

12847. CL (1-18:0, 2-16:1, 3-16:0, 4-18:1) phospholipase (3-position), mitochondrial membrane (r_2610)
   H2O + cardiolipin (1-18:0, 2-16:1, 3-16:0, 4-18:1) → H+ + palmitate + monolysocardiolipin (1-18:0, 2-16:1, 4-18:1)  (mitochondrial membrane)
   Genes: CLD1 [YGR110W]